Glycerolipid metabolism in Streptomyces coelicolor A3(2)
Subsystem of modelS_glutamate_glutamine_change_6_ASNS1_chnage_dir_180917 (sulheim/iKS1317), a genome-scale metabolic model of Streptomyces coelicolor A3(2). It holds 3 reactions and 8 genes.
The model file names no subsystems; reactions are grouped by the subsystem or pathway that their identifiers have in BiGG, VMH, KEGG or MetaCyc, so a group may be only a fragment of its pathway.

reaction | equation | compartment | EC | gene rule | PMID
ALCD19y: alcohol dehydrogenase (glycerol, NADP) | Nicotinamide adenine dinucleotide phosphate - reduced + H+ + D-Glyceraldehyde <-> Nicotinamide adenine dinucleotide phosphate + Glycerol | cytoplasm | 1.1.1.2, 1.1.1.21, 1.1.1.372 | SCO4945 or SCO4271 | -
DHAK: dihydroxyacetone kinase | ATP + Dihydroxyacetone -> H+ + ADP + Dihydroxyacetone phosphate | cytoplasm | 2.7.1.29 | SCO0580 | -
GLYALDDr: D-Glyceraldehyde dehydrogenase | H2O + Nicotinamide adenine dinucleotide + D-Glyceraldehyde <-> 2 H+ + Nicotinamide adenine dinucleotide - reduced + (R)-Glycerate | cytoplasm | 1.2.1.3 | SCO1174 or SCO1706 or SCO3420 or SCO4913 or SCO5679 | -